A KEGG organism pathway
Organism: Salipiger abyssi (Prokaryotes > Bacteria > Alphaproteobacteria > Salipiger) (part 3 of 3)
Derived from the reference map by orthology, which does not show that the pathway is active here.

## Further reactions
Phosphatidyl-N-methylethanolamine <=> Phosphatidyl-N-dimethylethanolamine. S-Adenosyl-L-methionine + Phosphatidyl-N-methylethanolamine <=> S-Adenosyl-L-homocysteine + Phosphatidyl-N-dimethylethanolamine (R03424, EC 2.1.1.71). Catalysed by phosphatidylethanolamine/phosphatidyl-N-methylethanolamine N-methyltransferase: Ga0080574_TMP4494.
Phosphatidyl-N-dimethylethanolamine <=> Phosphatidylcholine. S-Adenosyl-L-methionine + Phosphatidyl-N-dimethylethanolamine <=> S-Adenosyl-L-homocysteine + Phosphatidylcholine (R01320, EC 2.1.1.71). Catalysed by phosphatidylethanolamine/phosphatidyl-N-methylethanolamine N-methyltransferase: Ga0080574_TMP4494.
ADP <=> ATP. ATP + NDP <=> ADP + Nucleoside triphosphate (R00331, EC 2.7.4.6). Catalysed by nucleoside-diphosphate kinase: Ga0080574_TMP4103.
L-Glutamate 5-semialdehyde <=> L-Glutamyl 5-phosphate. L-Glutamate 5-semialdehyde + Orthophosphate + NADP+ <=> L-Glutamyl 5-phosphate + NADPH + H+ (R03313, EC 1.2.1.41). Catalysed by glutamate-5-semialdehyde dehydrogenase: Ga0080574_TMP3959.
N-Acetyl-L-glutamate 5-semialdehyde <=> N-Acetyl-L-glutamate 5-phosphate. N-Acetyl-L-glutamate 5-semialdehyde + Orthophosphate + NADP+ <=> N-Acetyl-L-glutamate 5-phosphate + NADPH + H+ (R03443, EC 1.2.1.38). Catalysed by N-acetyl-gamma-glutamyl-phosphate reductase: Ga0080574_TMP3752.
L-Ornithine <=> Putrescine. L-Ornithine <=> Putrescine + CO2 (R00670, EC 4.1.1.17). Catalysed by ornithine decarboxylase: Ga0080574_TMP1309, Ga0080574_TMP3158.
sn-Glycerol 3-phosphate <=> Glycerone phosphate. sn-Glycerol 3-phosphate + NAD+ <=> Glycerone phosphate + NADH + H+ (R00842, EC 1.1.1.94). Catalysed by glycerol-3-phosphate dehydrogenase (NAD(P)+): Ga0080574_TMP2201, Ga0080574_TMP4349.
sn-Glycerol 3-phosphate <=> Glycerone phosphate. sn-Glycerol 3-phosphate + NADP+ <=> Glycerone phosphate + NADPH + H+ (R00844, EC 1.1.1.94). Catalysed by glycerol-3-phosphate dehydrogenase (NAD(P)+): Ga0080574_TMP2201, Ga0080574_TMP4349.
sn-Glycerol 3-phosphate <=> Glycerone phosphate. sn-Glycerol 3-phosphate + FAD <=> Glycerone phosphate + FADH2 (R00848, EC 1.1.5.3). Catalysed by glycerol-3-phosphate dehydrogenase: Ga0080574_TMP1794.
sn-Glycerol 3-phosphate <=> 1-Acyl-sn-glycerol 3-phosphate. Acyl phosphate + sn-Glycerol 3-phosphate <=> 1-Acyl-sn-glycerol 3-phosphate + Orthophosphate (R12241, EC 2.3.1.275). Catalysed by acyl phosphate:glycerol-3-phosphate acyltransferase: Ga0080574_TMP2484.
D-Ribulose 5-phosphate <=> D-Xylulose 5-phosphate (R01529, EC 5.1.3.1). Catalysed by ribulose-phosphate 3-epimerase: Ga0080574_TMP3474.
2-Polyprenyl-6-methoxyphenol <=> 2-Polyprenyl-6-methoxy-1,4-benzoquinone. 2-Polyprenyl-6-methoxyphenol + Oxygen <=> 2-Polyprenyl-6-methoxy-1,4-benzoquinone + H2O (R08773, EC 1.14.13.-). Catalysed by 2-octaprenyl-6-methoxyphenol hydroxylase: Ga0080574_TMP1278, Ga0080574_TMP1729.
2-Polyprenyl-6-methoxy-1,4-benzoquinone <=> 2-Polyprenyl-3-methyl-6-methoxy-1,4-benzoquinone. 2-Polyprenyl-6-methoxy-1,4-benzoquinone + S-Adenosyl-L-methionine <=> 2-Polyprenyl-3-methyl-6-methoxy-1,4-benzoquinone + S-Adenosyl-L-homocysteine (R08774). Catalysed by demethylmenaquinone methyltransferase / 2-methoxy-6-polyprenyl-1,4-benzoquinol methylase: Ga0080574_TMP2342.
D-Fructose 6-phosphate <=> D-Fructose 1,6-bisphosphate. ATP + D-Fructose 6-phosphate <=> ADP + D-Fructose 1,6-bisphosphate (R00756, EC 2.7.1.11). Catalysed by 6-phosphofructokinase 2: Ga0080574_TMP2231.
D-Fructose 1,6-bisphosphate <=> Glycerone phosphate + D-Glyceraldehyde 3-phosphate (R01068, EC 4.1.2.13). Catalysed by fructose-bisphosphate aldolase, class I: Ga0080574_TMP4054; fructose-bisphosphate aldolase, class II: Ga0080574_TMP3478.
D-Glyceraldehyde 3-phosphate <=> Glycerone phosphate (R01015, EC 5.3.1.1). Catalysed by triosephosphate isomerase (TIM): Ga0080574_TMP3950.
D-Glyceraldehyde 3-phosphate <=> 3-Phospho-D-glyceroyl phosphate. D-Glyceraldehyde 3-phosphate + Orthophosphate + NAD+ <=> 3-Phospho-D-glyceroyl phosphate + NADH + H+ (R01061, EC 1.2.1.12). Catalysed by glyceraldehyde 3-phosphate dehydrogenase (phosphorylating): Ga0080574_TMP3480, Ga0080574_TMP4467, Ga0080574_TMP4517.
D-Glyceraldehyde 3-phosphate + D-Fructose 6-phosphate <=> D-Erythrose 4-phosphate + D-Xylulose 5-phosphate. D-Fructose 6-phosphate + D-Glyceraldehyde 3-phosphate <=> D-Erythrose 4-phosphate + D-Xylulose 5-phosphate (R01067, EC 2.2.1.1). Catalysed by transketolase: Ga0080574_TMP3481, Ga0080574_TMP4465.
D-Glyceraldehyde 3-phosphate + Sedoheptulose 7-phosphate <=> D-Xylulose 5-phosphate + D-Ribose 5-phosphate. Sedoheptulose 7-phosphate + D-Glyceraldehyde 3-phosphate <=> D-Ribose 5-phosphate + D-Xylulose 5-phosphate (R01641, EC 2.2.1.1). Catalysed by transketolase: Ga0080574_TMP3481, Ga0080574_TMP4465.
D-Ribose 5-phosphate <=> 5-Phospho-alpha-D-ribose 1-diphosphate. ATP + D-Ribose 5-phosphate <=> AMP + 5-Phospho-alpha-D-ribose 1-diphosphate (R01049, EC 2.7.6.1). Catalysed by ribose-phosphate pyrophosphokinase: Ga0080574_TMP2480.
D-Ribose 5-phosphate <=> D-Ribulose 5-phosphate (R01056, EC 5.3.1.6). Catalysed by ribose 5-phosphate isomerase A: Ga0080574_TMP4720.
D-Glyceraldehyde 3-phosphate + Sedoheptulose 7-phosphate <=> D-Erythrose 4-phosphate + D-Fructose 6-phosphate. Sedoheptulose 7-phosphate + D-Glyceraldehyde 3-phosphate <=> D-Erythrose 4-phosphate + D-Fructose 6-phosphate (R08575, EC 2.2.1.2). Catalysed by transaldolase: Ga0080574_TMP1665.
D-Fructose 6-phosphate <=> D-Fructose 1,6-bisphosphate. D-Fructose 1,6-bisphosphate + H2O <=> D-Fructose 6-phosphate + Orthophosphate (R00762, EC 3.1.3.11). Catalysed by fructose-1,6-bisphosphatase I: Ga0080574_TMP3483; fructose-1,6-bisphosphatase II / sedoheptulose-1,7-bisphosphatase: Ga0080574_TMP865.
2-Oxoadipate <=> Glutaryl-CoA. 2-Oxoadipate + CoA + NAD+ <=> Glutaryl-CoA + CO2 + NADH + H+ (R01933, EC 1.2.1.-). Catalysed by dihydrolipoyl dehydrogenase: Ga0080574_TMP1013, Ga0080574_TMP2413, Ga0080574_TMP3129, Ga0080574_TMP826; 2-oxoglutarate dehydrogenase E2 component (dihydrolipoamide succinyltransferase): Ga0080574_TMP3132.
Glutaryl-CoA <=> Crotonoyl-CoA. Glutaryl-CoA + Electron-transferring flavoprotein <=> Crotonoyl-CoA + Reduced electron-transferring flavoprotein + CO2 (R02488, EC 1.3.8.6). Catalysed by glutaryl-CoA dehydrogenase: Ga0080574_TMP169, Ga0080574_TMP5044.
N6-(L-1,3-Dicarboxypropyl)-L-lysine <=> L-Lysine. N6-(L-1,3-Dicarboxypropyl)-L-lysine + NAD+ + H2O <=> L-Lysine + 2-Oxoglutarate + NADH + H+ (R00715, EC 1.5.1.7). Catalysed by saccharopine dehydrogenase (NAD+, L-lysine forming): Ga0080574_TMP1229.
Indole <=> L-Tryptophan. L-Serine + Indole <=> L-Tryptophan + H2O (R00674, EC 4.2.1.20). Catalysed by tryptophan synthase alpha chain: Ga0080574_TMP3753; tryptophan synthase beta chain: Ga0080574_TMP1046.
Agmatine <=> Putrescine. Agmatine + H2O <=> Putrescine + Urea (R01157, EC 3.5.3.11). Catalysed by agmatinase: Ga0080574_TMP4229, Ga0080574_TMP4508.
Propanoyl-CoA <=> (S)-Methylmalonyl-CoA. ATP + Propanoyl-CoA + HCO3- <=> ADP + Orthophosphate + (S)-Methylmalonyl-CoA (R01859, EC 6.4.1.3). Catalysed by propionyl-CoA carboxylase alpha subunit: Ga0080574_TMP1342; propionyl-CoA carboxylase beta subunit: Ga0080574_TMP1348.
Prephenate <=> 3-(4-Hydroxyphenyl)pyruvate. Prephenate + NAD+ <=> 3-(4-Hydroxyphenyl)pyruvate + CO2 + NADH + H+ (R01728, EC 1.3.1.12). Catalysed by cyclohexadieny/prephenate dehydrogenase: Ga0080574_TMP2388.
Isocitrate <=> Oxalosuccinate. Isocitrate + NADP+ <=> Oxalosuccinate + NADPH + H+ (R01899, EC 1.1.1.42). Catalysed by isocitrate dehydrogenase: Ga0080574_TMP109, Ga0080574_TMP4058.
Oxalosuccinate <=> 2-Oxoglutarate. Oxalosuccinate <=> 2-Oxoglutarate + CO2 (R00268, EC 1.1.1.42). Catalysed by isocitrate dehydrogenase: Ga0080574_TMP109, Ga0080574_TMP4058.
(S)-Malate <=> Fumarate. (S)-Malate <=> Fumarate + H2O (R01082, EC 4.2.1.2). Catalysed by fumarate hydratase, class II: Ga0080574_TMP4495.
D-Glucose 1-phosphate <=> alpha-D-Glucose 6-phosphate (R00959, EC 5.4.2.2). Catalysed by phosphoglucomutase: Ga0080574_TMP4457.
alpha-D-Glucose 6-phosphate <=> beta-D-Glucose 6-phosphate (R02739, EC 5.3.1.9). Catalysed by glucose-6-phosphate isomerase: Ga0080574_TMP4000.
beta-D-Glucose 6-phosphate <=> D-Glucono-1,5-lactone 6-phosphate. beta-D-Glucose 6-phosphate + NADP+ <=> D-Glucono-1,5-lactone 6-phosphate + NADPH + H+ (R02736, EC 1.1.1.363, 1.1.1.49). Catalysed by glucose-6-phosphate 1-dehydrogenase: Ga0080574_TMP3998.
D-Glucono-1,5-lactone 6-phosphate <=> 6-Phospho-D-gluconate. D-Glucono-1,5-lactone 6-phosphate + H2O <=> 6-Phospho-D-gluconate (R02035, EC 3.1.1.31). Catalysed by 6-phosphogluconolactonase: Ga0080574_TMP3999.
6-Phospho-D-gluconate <=> D-Ribulose 5-phosphate. 6-Phospho-D-gluconate + NADP+ <=> D-Ribulose 5-phosphate + CO2 + NADPH + H+ (R01528, EC 1.1.1.44). Catalysed by 6-phosphogluconate dehydrogenase: Ga0080574_TMP4792.
6-Phospho-D-gluconate <=> D-Ribulose 5-phosphate. 6-Phospho-D-gluconate + NAD+ <=> D-Ribulose 5-phosphate + CO2 + NADH + H+ (R10221, EC 1.1.1.343). Catalysed by 6-phosphogluconate dehydrogenase: Ga0080574_TMP4792.
beta-D-Glucose 6-phosphate <=> D-Glucono-1,5-lactone 6-phosphate. beta-D-Glucose 6-phosphate + NAD+ <=> D-Glucono-1,5-lactone 6-phosphate + NADH + H+ (R10907, EC 1.1.1.363). Catalysed by glucose-6-phosphate 1-dehydrogenase: Ga0080574_TMP3998.
alpha-D-Glucose 6-phosphate <=> beta-D-Fructose 6-phosphate (R02740, EC 5.3.1.9). Catalysed by glucose-6-phosphate isomerase: Ga0080574_TMP4000.
alpha-D-Glucose 6-phosphate <=> D-Fructose 6-phosphate (R13199, EC 5.3.1.9). Catalysed by glucose-6-phosphate isomerase: Ga0080574_TMP4000.
D-Glucose 1-phosphate <=> D-Glucose 6-phosphate (R08639, EC 5.4.2.2). Catalysed by phosphoglucomutase: Ga0080574_TMP4457.
D-Glucose 6-phosphate <=> D-Glucose. ATP + D-Glucose <=> ADP + D-Glucose 6-phosphate (R00299, EC 2.7.1.2). Catalysed by glucokinase: Ga0080574_TMP4450.
D-Glucono-1,5-lactone <=> D-Gluconic acid. D-Glucono-1,5-lactone + H2O <=> D-Gluconic acid (R01519, EC 3.1.1.17). Catalysed by gluconolactonase: Ga0080574_TMP463.
D-Glucose 6-phosphate <=> D-Fructose 6-phosphate (R00771, EC 5.3.1.9). Catalysed by glucose-6-phosphate isomerase: Ga0080574_TMP4000.
1D-myo-Inositol 3-phosphate <=> myo-Inositol. 1D-myo-Inositol 3-phosphate + H2O <=> myo-Inositol + Orthophosphate (R01187, EC 3.1.3.25). Catalysed by myo-inositol-1(or 4)-monophosphatase: Ga0080574_TMP3367, Ga0080574_TMP4767.
Starch <=> D-Glucose 1-phosphate. Starch + Orthophosphate <=> Amylose + D-Glucose 1-phosphate (R02111, EC 2.4.1.1). Catalysed by glycogen phosphorylase: Ga0080574_TMP4451; 4-alpha-glucanotransferase: Ga0080574_TMP4456.
L-Homoserine <=> O-Succinyl-L-homoserine. Succinyl-CoA + L-Homoserine <=> CoA + O-Succinyl-L-homoserine (R01777, EC 2.3.1.46). Catalysed by homoserine O-acetyltransferase/O-succinyltransferase: Ga0080574_TMP1127; homoserine O-succinyltransferase/O-acetyltransferase: Ga0080574_TMP4426.
Succinate <=> Succinyl-CoA. ATP + Succinate + CoA <=> ADP + Orthophosphate + Succinyl-CoA (R00405, EC 6.2.1.5). Catalysed by succinyl-CoA synthetase alpha subunit: Ga0080574_TMP3136; succinyl-CoA synthetase beta subunit: Ga0080574_TMP3138.
Succinate <=> Fumarate. Quinone + Succinate <=> Hydroquinone + Fumarate (R02164, EC 1.3.5.1). Catalysed by succinate dehydrogenase flavoprotein subunit: Ga0080574_TMP3149; succinate dehydrogenase iron-sulfur subunit: Ga0080574_TMP3154; succinate dehydrogenase cytochrome b subunit: Ga0080574_TMP3147; succinate dehydrogenase membrane anchor subunit: Ga0080574_TMP3148.
Succinate <=> Succinyl-CoA. Succinyl-CoA + Acetate <=> Acetyl-CoA + Succinate (R10343, EC 2.8.3.18). Catalysed by succinyl-CoA:acetate CoA-transferase: Ga0080574_TMP3431, Ga0080574_TMP5138.
L-Threonine <=> Glycine. L-Threonine <=> Glycine + Acetaldehyde (R00751, EC 4.1.2.48). Catalysed by threonine aldolase: Ga0080574_TMP1719.
L-Threonine <=> 2-Oxobutanoate. L-Threonine <=> 2-Oxobutanoate + Ammonia (R00996, EC 4.3.1.19). Catalysed by threonine dehydratase: Ga0080574_TMP2069, Ga0080574_TMP2272, Ga0080574_TMP3081, Ga0080574_TMP3451.
beta-Citronellol <=> (R)-(+)-Citronellal. beta-Citronellol + NAD+ <=> (R)-(+)-Citronellal + NADH + H+ (R10125, EC 1.1.1.-). Catalysed by citronellol/citronellal dehydrogenase: Ga0080574_TMP515.
Penicillin <=> 6-Aminopenicillanate. Penicillin + H2O <=> Carboxylate + 6-Aminopenicillanate (R02170, EC 3.5.1.11). Catalysed by penicillin G amidase: Ga0080574_TMP4044, Ga0080574_TMP599.
Fe-coproporphyrin III <=> Coproporphyrin III. Fe-coproporphyrin III + 2 H+ <=> Coproporphyrin III + Fe2+ (R11329, EC 4.99.1.9). Catalysed by protoporphyrin/coproporphyrin ferrochelatase: Ga0080574_TMP2256.
Aminofructose 6-phosphate <=> Iminoerythrose 4-phosphate. Aminofructose 6-phosphate + D-Ribose 5-phosphate <=> Iminoerythrose 4-phosphate + Sedoheptulose 7-phosphate (R06590, EC 2.2.1.1). Catalysed by transketolase: Ga0080574_TMP3481, Ga0080574_TMP4465.
AMP <=> ADP. ATP + AMP <=> 2 ADP (R00127, EC 2.7.4.3). Catalysed by adenylate kinase: Ga0080574_TMP1504, Ga0080574_TMP3657.
IMP <=> 1-(5'-Phosphoribosyl)-5-formamido-4-imidazolecarboxamide. IMP + H2O <=> 1-(5'-Phosphoribosyl)-5-formamido-4-imidazolecarboxamide (R01127, EC 3.5.4.10). Catalysed by phosphoribosylaminoimidazolecarboxamide formyltransferase / IMP cyclohydrolase: Ga0080574_TMP4758.
IMP <=> Xanthosine 5'-phosphate. IMP + NAD+ + H2O <=> Xanthosine 5'-phosphate + NADH + H+ (R01130, EC 1.1.1.205). Catalysed by IMP dehydrogenase: Ga0080574_TMP4507.
Xanthosine 5'-phosphate <=> Xanthine. Xanthosine 5'-phosphate + Diphosphate <=> Xanthine + 5-Phospho-alpha-D-ribose 1-diphosphate (R02142, EC 2.4.2.22, 2.4.2.8). Catalysed by hypoxanthine phosphoribosyltransferase: Ga0080574_TMP4028; xanthine phosphoribosyltransferase: Ga0080574_TMP4325.
Xanthosine 5'-phosphate <=> Xanthosine. Xanthosine 5'-phosphate + H2O <=> Xanthosine + Orthophosphate (R02719, EC 3.1.3.5). Catalysed by 5'/3'-nucleotidase: 5'-nucleotidase (Ga0080574_TMP4204); 5'-nucleotidase / UDP-sugar diphosphatase: Ga0080574_TMP1754.
Xanthosine <=> Xanthine. Xanthosine + Orthophosphate <=> Xanthine + alpha-D-Ribose 1-phosphate (R02297, EC 2.4.2.1). Catalysed by purine-nucleoside phosphorylase: Ga0080574_TMP3166.
L-Asparagine <=> L-Aspartate. L-Asparagine + H2O <=> L-Aspartate + Ammonia (R00485, EC 3.5.1.1). Catalysed by L-asparaginase: Ga0080574_TMP3268.
Sulfate <=> Adenylyl sulfate. ATP + Sulfate <=> Diphosphate + Adenylyl sulfate (R00529, EC 2.7.7.4). Catalysed by sulfate adenylyltransferase: Ga0080574_TMP1493.
N-Acetylornithine <=> L-Ornithine. N-Acetylornithine + H2O <=> Acetate + L-Ornithine (R00669, EC 3.5.1.16). Catalysed by acetylornithine deacetylase: Ga0080574_TMP1140, Ga0080574_TMP3093, Ga0080574_TMP3261, Ga0080574_TMP4260, Ga0080574_TMP63.
(S)-Lactate <=> Pyruvate. (S)-Lactate + NAD+ <=> Pyruvate + NADH + H+ (R00703, EC 1.1.1.27). Catalysed by L-lactate dehydrogenase: Ga0080574_TMP3232.
Ethanol <=> Acetaldehyde. Ethanol + NAD+ <=> Acetaldehyde + NADH + H+ (R00754, EC 1.1.1.1). Catalysed by S-(hydroxymethyl)glutathione dehydrogenase / alcohol dehydrogenase: Ga0080574_TMP279, Ga0080574_TMP4995; alcohol dehydrogenase, propanol-preferring: Ga0080574_TMP5016.
5-Phosphoribosylamine <=> 5-Phospho-alpha-D-ribose 1-diphosphate. 5-Phosphoribosylamine + Diphosphate + L-Glutamate <=> L-Glutamine + 5-Phospho-alpha-D-ribose 1-diphosphate + H2O (R01072, EC 2.4.2.14). Catalysed by amidophosphoribosyltransferase: Ga0080574_TMP4208.
L-Leucine <=> 4-Methyl-2-oxopentanoate. L-Leucine + 2-Oxoglutarate <=> 4-Methyl-2-oxopentanoate + L-Glutamate (R01090, EC 2.6.1.42). Catalysed by branched-chain amino acid aminotransferase: Ga0080574_TMP1658, Ga0080574_TMP2278, Ga0080574_TMP3117.
Butanoyl-CoA <=> Crotonoyl-CoA. Butanoyl-CoA + FAD <=> FADH2 + Crotonoyl-CoA (R01175, EC 1.3.8.7). Catalysed by acyl-CoA dehydrogenase: Ga0080574_TMP5051, Ga0080574_TMP511.
beta-D-Glucose <=> beta-D-Glucose 6-phosphate. ATP + beta-D-Glucose <=> ADP + beta-D-Glucose 6-phosphate (R01600, EC 2.7.1.2). Catalysed by glucokinase: Ga0080574_TMP4450.
Apo-[acyl-carrier protein] <=> Acyl-carrier protein. CoA + Apo-[acyl-carrier protein] <=> Adenosine 3',5'-bisphosphate + Acyl-carrier protein (R01625, EC 2.7.8.7). Catalysed by holo-[acyl-carrier protein] synthase: Ga0080574_TMP2950.
alpha-D-Glucose <=> alpha-D-Glucose 6-phosphate. ATP + alpha-D-Glucose <=> ADP + alpha-D-Glucose 6-phosphate (R01786, EC 2.7.1.2). Catalysed by glucokinase: Ga0080574_TMP4450.
(S)-3-Hydroxybutanoyl-CoA <=> Acetoacetyl-CoA. (S)-3-Hydroxybutanoyl-CoA + NAD+ <=> Acetoacetyl-CoA + NADH + H+ (R01975, EC 1.1.1.35). Catalysed by 3-hydroxyacyl-CoA dehydrogenase / enoyl-CoA hydratase / 3-hydroxybutyryl-CoA epimerase: Ga0080574_TMP3734.
N-Acetylornithine <=> N-Acetyl-L-glutamate 5-semialdehyde. N-Acetylornithine + 2-Oxoglutarate <=> N-Acetyl-L-glutamate 5-semialdehyde + L-Glutamate (R02283, EC 2.6.1.11). Catalysed by acetylornithine/N-succinyldiaminopimelate aminotransferase: Ga0080574_TMP4794.
Prunasin <=> Mandelonitrile. Prunasin + H2O <=> Mandelonitrile + D-Glucose (R02558, EC 3.2.1.21). Catalysed by beta-glucosidase: Ga0080574_TMP4449.
Prunasin <=> Amygdalin. Prunasin + D-Glucose <=> Amygdalin + H2O (R02985, EC 3.2.1.21). Catalysed by beta-glucosidase: Ga0080574_TMP4449.
(S)-3-Hydroxybutanoyl-CoA <=> Crotonoyl-CoA. (S)-3-Hydroxybutanoyl-CoA <=> Crotonoyl-CoA + H2O (R03026, EC 4.2.1.150, 4.2.1.17). Catalysed by short-chain-enoyl-CoA hydratase: Ga0080574_TMP2344, Ga0080574_TMP5020; 3-hydroxyacyl-CoA dehydrogenase / enoyl-CoA hydratase / 3-hydroxybutyryl-CoA epimerase: Ga0080574_TMP3734.
(S)-2-Methylbutanoyl-CoA <=> 2-Methylbut-2-enoyl-CoA. (S)-2-Methylbutanoyl-CoA + Acceptor <=> 2-Methylbut-2-enoyl-CoA + Reduced acceptor (R03172, EC 1.3.8.7). Catalysed by acyl-CoA dehydrogenase: Ga0080574_TMP5051, Ga0080574_TMP511.
Links (S)-2-Methylbutanoyl-CoA and CoA. (S)-2-Methylbutanoyl-CoA + Enzyme N6-(dihydrolipoyl)lysine <=> CoA + [Dihydrolipoyllysine-residue (2-methylpropanoyl)transferase] S-(2-methylbutanoyl)dihydrolipoyllysine (R03174, EC 2.3.1.168). Catalysed by 2-oxoisovalerate dehydrogenase E2 component (dihydrolipoyl transacylase): Ga0080574_TMP827.
5-Phosphoribosylamine <=> 5'-Phosphoribosylglycinamide. ATP + 5-Phosphoribosylamine + Glycine <=> ADP + Orthophosphate + 5'-Phosphoribosylglycinamide (R04144, EC 6.3.4.13). Catalysed by phosphoribosylamine---glycine ligase: Ga0080574_TMP4689.
5'-Phosphoribosylglycinamide <=> 5'-Phosphoribosyl-N-formylglycinamide. 10-Formyltetrahydrofolate + 5'-Phosphoribosylglycinamide <=> Tetrahydrofolate + 5'-Phosphoribosyl-N-formylglycinamide (R04325, EC 2.1.2.2). Catalysed by phosphoribosylglycinamide formyltransferase 1: Ga0080574_TMP4489.
5'-Phosphoribosyl-N-formylglycinamide <=> 2-(Formamido)-N1-(5'-phosphoribosyl)acetamidine. ATP + 5'-Phosphoribosyl-N-formylglycinamide + L-Glutamine + H2O <=> ADP + Orthophosphate + 2-(Formamido)-N1-(5'-phosphoribosyl)acetamidine + L-Glutamate (R04463, EC 6.3.5.3). Catalysed by phosphoribosylformylglycinamidine synthase subunit PurS: Ga0080574_TMP4184; phosphoribosylformylglycinamidine synthase subunit PurQ / glutaminase: Ga0080574_TMP4185; phosphoribosylformylglycinamidine synthase subunit PurL: Ga0080574_TMP3971.
2-(Formamido)-N1-(5'-phosphoribosyl)acetamidine <=> Aminoimidazole ribotide. ATP + 2-(Formamido)-N1-(5'-phosphoribosyl)acetamidine <=> ADP + Orthophosphate + Aminoimidazole ribotide (R04208, EC 6.3.3.1). Catalysed by phosphoribosylformylglycinamidine cyclo-ligase: Ga0080574_TMP4490.
Aminoimidazole ribotide <=> 5-Carboxyamino-1-(5-phospho-D-ribosyl)imidazole. ATP + Aminoimidazole ribotide + HCO3- <=> ADP + Orthophosphate + 5-Carboxyamino-1-(5-phospho-D-ribosyl)imidazole (R07404, EC 6.3.4.18). Catalysed by 5-(carboxyamino)imidazole ribonucleotide synthase: Ga0080574_TMP2923.
5-Carboxyamino-1-(5-phospho-D-ribosyl)imidazole <=> 1-(5-Phospho-D-ribosyl)-5-amino-4-imidazolecarboxylate (R07405, EC 5.4.99.18). Catalysed by 5-(carboxyamino)imidazole ribonucleotide mutase: Ga0080574_TMP2922.
1-(5-Phospho-D-ribosyl)-5-amino-4-imidazolecarboxylate <=> 1-(5'-Phosphoribosyl)-5-amino-4-(N-succinocarboxamide)-imidazole. ATP + 1-(5-Phospho-D-ribosyl)-5-amino-4-imidazolecarboxylate + L-Aspartate <=> ADP + Orthophosphate + 1-(5'-Phosphoribosyl)-5-amino-4-(N-succinocarboxamide)-imidazole (R04591, EC 6.3.2.6). Catalysed by phosphoribosylaminoimidazole-succinocarboxamide synthase: Ga0080574_TMP4183.
1-(5'-Phosphoribosyl)-5-amino-4-(N-succinocarboxamide)-imidazole <=> 1-(5'-Phosphoribosyl)-5-amino-4-imidazolecarboxamide. 1-(5'-Phosphoribosyl)-5-amino-4-(N-succinocarboxamide)-imidazole <=> Fumarate + 1-(5'-Phosphoribosyl)-5-amino-4-imidazolecarboxamide (R04559, EC 4.3.2.2). Catalysed by adenylosuccinate lyase: Ga0080574_TMP3032.
1-(5'-Phosphoribosyl)-5-amino-4-imidazolecarboxamide <=> 1-(5'-Phosphoribosyl)-5-formamido-4-imidazolecarboxamide. 10-Formyltetrahydrofolate + 1-(5'-Phosphoribosyl)-5-amino-4-imidazolecarboxamide <=> Tetrahydrofolate + 1-(5'-Phosphoribosyl)-5-formamido-4-imidazolecarboxamide (R04560, EC 2.1.2.3). Catalysed by phosphoribosylaminoimidazolecarboxamide formyltransferase / IMP cyclohydrolase: Ga0080574_TMP4758.
(2S,3S)-3-Hydroxy-2-methylbutanoyl-CoA <=> 2-Methylacetoacetyl-CoA. (2S,3S)-3-Hydroxy-2-methylbutanoyl-CoA + NAD+ <=> 2-Methylacetoacetyl-CoA + NADH + H+ (R04203, EC 1.1.1.35). Catalysed by 3-hydroxyacyl-CoA dehydrogenase / enoyl-CoA hydratase / 3-hydroxybutyryl-CoA epimerase: Ga0080574_TMP3734.
(2S,3S)-3-Hydroxy-2-methylbutanoyl-CoA <=> 2-Methylbut-2-enoyl-CoA. (2S,3S)-3-Hydroxy-2-methylbutanoyl-CoA <=> 2-Methylbut-2-enoyl-CoA + H2O (R04204, EC 4.2.1.17). Catalysed by 3-hydroxyacyl-CoA dehydrogenase / enoyl-CoA hydratase / 3-hydroxybutyryl-CoA epimerase: Ga0080574_TMP3734.
2-Octaprenyl-6-methoxy-1,4-benzoquinone <=> 2-Octaprenyl-3-methyl-6-methoxy-1,4-benzoquinone. 2-Octaprenyl-6-methoxy-1,4-benzoquinone + S-Adenosyl-L-methionine <=> 2-Octaprenyl-3-methyl-6-methoxy-1,4-benzoquinone + S-Adenosyl-L-homocysteine (R04990). Catalysed by demethylmenaquinone methyltransferase / 2-methoxy-6-polyprenyl-1,4-benzoquinol methylase: Ga0080574_TMP2342.
Ethanol <=> Acetaldehyde. Ethanol + 2 Ferricytochrome c <=> 2 Ferrocytochrome c + Acetaldehyde + 2 H+ (R05198, EC 1.1.2.8). Catalysed by alcohol dehydrogenase (cytochrome c): Ga0080574_TMP3323.
2-Octaprenyl-3-methyl-5-hydroxy-6-methoxy-1,4-benzoquinone <=> Ubiquinone-8. 2-Octaprenyl-3-methyl-5-hydroxy-6-methoxy-1,4-benzoquinone + S-Adenosyl-L-methionine <=> Ubiquinone-8 + S-Adenosyl-L-homocysteine (R05614, EC 2.1.1.64). Catalysed by 2-polyprenyl-6-hydroxyphenyl methylase / 3-demethylubiquinone-9 3-methyltransferase: Ga0080574_TMP2247.
UDP-glucose <=> D-Glucose 1-phosphate. UTP + D-Glucose 1-phosphate <=> Diphosphate + UDP-glucose (R00289, EC 2.7.7.9). Catalysed by UTP--glucose-1-phosphate uridylyltransferase: Ga0080574_TMP2462, Ga0080574_TMP4351.
UDP-glucose <=> Amylose. UDP-glucose + Amylose <=> UDP + Amylose (R00292, EC 2.4.1.11). Catalysed by glycogen synthase: Ga0080574_TMP2159.
D-Fructose <=> D-Fructose 6-phosphate. ATP + D-Fructose <=> ADP + D-Fructose 6-phosphate (R00760, EC 2.7.1.4). Catalysed by fructokinase: Ga0080574_TMP3057.
Sucrose <=> D-Fructose. Sucrose + H2O <=> D-Fructose + D-Glucose (R00801, EC 3.2.1.20). Catalysed by alpha-glucosidase: Ga0080574_TMP4444.
(S)-3-Methyl-2-oxopentanoic acid + Enzyme N6-(lipoyl)lysine <=> [Dihydrolipoyllysine-residue (2-methylpropanoyl)transferase] S-(2-methylbutanoyl)dihydrolipoyllysine + CO2 (R04225, EC 1.2.4.4). Catalysed by 2-oxoisovalerate dehydrogenase E1 component subunit alpha: Ga0080574_TMP830; 2-oxoisovalerate dehydrogenase E1 component subunit beta: Ga0080574_TMP829; 2-oxoisovalerate dehydrogenase E1 component: Ga0080574_TMP141.
Prephytoene diphosphate <=> all-trans-Phytoene + Diphosphate (R07270, EC 2.5.1.32). Catalysed by 15-cis-phytoene synthase: Ga0080574_TMP4273.
Enzyme N6-(dihydrolipoyl)lysine + NAD+ <=> Enzyme N6-(lipoyl)lysine + NADH + H+ (R07618, EC 1.8.1.4). Catalysed by dihydrolipoyl dehydrogenase: Ga0080574_TMP1013, Ga0080574_TMP2413, Ga0080574_TMP3129, Ga0080574_TMP826.

## Other genes on the map
Ga0080574_TMP1289: pyruvate phosphate dikinase [K01006; EC 2.7.9.1]
Ga0080574_TMP4151: phosphate:acyl-(acyl carrier protein) acyltransferase [K03621; EC 2.3.1.274]

The pathway described above: Biosynthesis of secondary metabolites - Salipiger abyssi
KEGG pathway paby01110

## Modules complete in this genome
Valine/isoleucine biosynthesis, pyruvate => valine / 2-oxobutanoate => isoleucine (M00019)
Cysteine biosynthesis, serine => cysteine (M00021)
Shikimate pathway, phosphoenolpyruvate + erythrose-4P => chorismate (M00022)
Tryptophan biosynthesis, chorismate => tryptophan (M00023)
C10-C20 isoprenoid biosynthesis, bacteria (M00364)
C5 isoprenoid biosynthesis, non-mevalonate pathway (M00096)
Leucine biosynthesis, 2-oxoisovalerate => 2-oxoisocaproate (M00432)
dTDP-L-Rha biosynthesis, Glc-1P => dTDP-L-Rha (M00793)
